Exchange and demand reactions in Bifidobacteriaceae bacterium VN002
Subsystem of 2026097.4 (emmamglass/bacterialvaginosis_interactions), a genome-scale metabolic model of Bifidobacteriaceae bacterium VN002. It holds 111 reactions.

Boundary reactions, extracellular, both ways: L-Malate; Mn2+; Sphinganine 1-phosphate; L-ala-L-gln; L-met-L-ala; 3-Methyl-2-oxobutanoate; 3MOP; Tetrathionate; 5-Methyltetrahydrofolate; Mg; Citrate; Oxaloacetate; fe3; Farnesylfarnesylgeraniol; L-ala-L-his; Ala-Ala; Co3+; L-ala-L-leu; Malonyl-CoA; fructoselysine; Cl-; Ca2+; Tetradecenoyl-CoA; dAMP; Selenocysteine; FADH2; TPP; K+; tetracosanoate; Trithionate; L-alanine-D-glutamate-meso-2,6-diaminoheptanedioate-D-alanine; UDP-N-acetylglucosamine; Selenite; hexadecanoyl-acp; Supraene; Farnesyldiphosphate; Acetyl-ACP; Quinolinate; Na+; L-Prolinylglycine; Celloheptaose; Dethiobiotin; Sulfite; methymenaquinol 7; H2O; Ubiquinol-8; H+; L-Alanine; L-Arginine; L-Asparagine; L-Aspartate; L-Cysteine; L-Glutamine; L-Glutamate; Glycine; L-Histidine; L-Isoleucine; L-Leucine; L-Lysine; L-Methionine; L-Phenylalanine; L-Proline; L-Serine; L-Threonine; L-Tryptophan; L-Tyrosine; L-Valine; D-Glucose; Co2+; Fe2+; N2; 4MOP; Cellotetraose; Putrescine; Succinate; PACT; Niacin; LL-2,6-Diaminopimelate; Citrulline; Prephenate; 4-Hydroxybutanoate; Catechol; 2-Hydroxybutyrate; 5-10-Methylenetetrahydrofolate; Galactose; Dephospho-CoA; Sarcosine; Nitrite; Dihydropteroate; N-Acetyl-D-glucosamine1-phosphate; N-Acetylputrescine; NH3; Phosphopantetheine; Pantoate; FAD; 2-Dehydropantoate; octanoate; O2; Sulfate; Selenate; 6-hydroxymethyl dihydropterin; Ubiquinone-8.
Boundary reactions, extracellular, leaves the system: (E)-Cinnamate; Cytochrome c3+; 2-Oxoglutarate; Phosphate; Fumarate; 1,3-Bisphospho-D-glycerate; UDPglucuronate; Uracil.
Boundary reactions, cytosol, leaves the system: Biomass.